One subsystem of Lactobacillus curvatus NRIC0822 (Tjmoutinho/Lactobacillus), a genome-scale metabolic model of Latilactobacillus curvatus: 36 reactions and 37 genes.
The model file names no subsystems; reactions are grouped by the subsystem or pathway that their identifiers have in BiGG, VMH, KEGG or MetaCyc, so a group may be only a fragment of its pathway.

1. ATP:CMP phosphotransferase, EC 2.7.4.14, 2.7.4.25
   ATP + CMP + H+ <=> ADP + CDP  (cytosol)
   Genes: 28038_._10_._peg_._1587

2. 2'-Deoxycytidine diphosphate:oxidized-thioredoxin 2'-oxidoreductase, EC 1.17.4.1
   CDP + trdrd => H2O + dCDP + trdox  (cytosol)
   Genes: (28038_._10_._peg_._1267 or 28038_._10_._peg_._1441) and (28038_._10_._peg_._1268 or 28038_._10_._peg_._1442 or 28038_._10_._peg_._1443) and (28038_._10_._peg_._1440 or 28038_._10_._peg_._518)

3. ATP:dCMP phosphotransferase, EC 2.7.4.14, 2.7.4.25
   ATP + H+ + dCMP <=> ADP + dCDP  (cytosol)
   Genes: 28038_._10_._peg_._1587

4. NADPH:oxidized-thioredoxin oxidoreductase, EC 1.6.4.5, 1.8.1.9
   NADPH + H+ + trdox <=> NADP + trdrd  (cytosol)
   Genes: 28038_._10_._peg_._1383 or 28038_._10_._peg_._1468 or 28038_._10_._peg_._1711

5. 2'-Deoxyuridine 5'-triphosphate:oxydized-thioredoxin 2'-oxidoreductase, EC 1.17.4.2
   CTP + trdrd => H2O + dCTP + trdox  (cytosol)
   Genes: 28038_._10_._peg_._1127

6. 2'-Deoxyuridine 5'-triphosphate:oxydized-thioredoxin 2'-oxidoreductase, EC 1.17.4.2
   UTP + trdrd => H2O + dUTP + trdox  (cytosol)
   Genes: 28038_._10_._peg_._1127

7. dUTP nucleotidohydrolase, EC 3.6.1.19, 3.6.1.23
   H2O + dUTP => PPi + 2 H+ + dUMP  (cytosol)
   Genes: 28038_._10_._peg_._395 or 28038_._10_._peg_._1106

8. ATP:deoxyuridine 5'-phosphotransferase, EC 2.7.1.21
   ATP + Deoxyuridine <=> ADP + H+ + dUMP  (cytosol)
   Genes: 28038_._10_._peg_._1585

9. ATP:dUMP phosphotransferase, EC 2.7.4.4, 2.7.4.9
   ATP + H+ + dUMP <=> ADP + dUDP  (cytosol)
   Genes: 28038_._10_._peg_._93

10. 5,10-Methylenetetrahydrofolate:dUMP C-methyltransferase, EC 2.1.1.45
   5-10-Methylenetetrahydrofolate + dUMP => dTMP + Dihydrofolate  (cytosol)
   Genes: 28038_._10_._peg_._1661

11. ATP:thymidine 5'-phosphotransferase, EC 2.7.1.21
   ATP + Thymidine <=> ADP + H+ + dTMP  (cytosol)
   Genes: 28038_._10_._peg_._1585

12. ATP:dTMP phosphotransferase, EC 2.7.4.12, 2.7.4.13, 2.7.4.9
   ATP + H+ + dTMP <=> ADP + dTDP  (cytosol)
   Genes: 28038_._10_._peg_._239

13. 2'-Deoxyuridine 5'-diphosphate:oxidized-thioredoxin 2'-oxidoreductase, EC 1.17.4.1
   UDP + trdrd => H2O + dUDP + trdox  (cytosol)
   Genes: (28038_._10_._peg_._1267 or 28038_._10_._peg_._1441) and (28038_._10_._peg_._1268 or 28038_._10_._peg_._1442 or 28038_._10_._peg_._1443) and (28038_._10_._peg_._1440 or 28038_._10_._peg_._518)

14. Cytosine aminohydrolase, EC 3.5.4.1
   H2O + H+ + Cytosine => NH3 + Uracil  (cytosol)
   Genes: 28038_._10_._peg_._908

15. uracil hydro-lyase (adding D-ribose 5-phosphate;pseudouridine-5'-phosphate-forming), EC 3.2.-.-, 4.2.1.70
   Uracil + ribose-5-phosphate => H2O + Pseudouridine 5'-phosphate  (cytosol)
   Genes: (28038_._10_._peg_._1259 or 28038_._10_._peg_._155) and 28038_._10_._peg_._1593 and 28038_._10_._peg_._997

16. UMP:diphosphate phospho-alpha-D-ribosyltransferase, EC 2.4.2.9
   Uracil + PRPP => PPi + H+ + UMP  (cytosol)
   Genes: 28038_._10_._peg_._1258 and 28038_._10_._peg_._1580

17. GTP:uridine 5'-phosphotransferase, EC 2.7.1.48
   GTP + Uridine <=> GDP + H+ + UMP  (cytosol)
   Genes: 28038_._10_._peg_._1200

18. ATP:UMP phosphotransferase, EC 2.7.4.14, 2.7.4.22, 2.7.4.4
   ATP + H+ + UMP <=> ADP + UDP  (cytosol)
   Genes: 28038_._10_._peg_._449 or 28038_._10_._peg_._93

19. ATP:uridine 5'-phosphotransferase, EC 2.7.1.48
   ATP + Uridine <=> ADP + H+ + UMP  (cytosol)
   Genes: 28038_._10_._peg_._1200

20. ITP:uridine 5'-phosphotransferase, EC 2.7.1.48
   ITP + Uridine <=> H+ + IDP + UMP  (cytosol)
   Genes: 28038_._10_._peg_._1200

21. ITP:cytidine 5'-phosphotransferase, EC 2.7.1.48
   ITP + Cytidine <=> CMP + H+ + IDP  (cytosol)
   Genes: 28038_._10_._peg_._1587

22. dCMP aminohydrolase, EC 3.5.4.12
   H2O + H+ + dCMP => NH3 + dUMP  (cytosol)
   Genes: 28038_._10_._peg_._1363

23. (S)-Dihydroorotate amidohydrolase, EC 3.5.2.3
   H2O + S-Dihydroorotate <=> H+ + N-Carbamoyl-L-aspartate  (cytosol)
   Genes: 28038_._10_._peg_._1255

24. GTP:cytidine 5'-phosphotransferase, EC 2.7.1.-, 2.7.1.48
   GTP + Cytidine <=> GDP + CMP + H+  (cytosol)
   Genes: 28038_._10_._peg_._1200

25. UTP:L-glutamine amido-ligase (ADP-forming), EC 6.3.4.2
   H2O + ATP + L-Glutamine + UTP => ADP + Phosphate + L-Glutamate + CTP + 2 H+  (cytosol)
   Genes: 28038_._10_._peg_._1872

26. UTP:ammonia ligase(ADP-forming), EC 6.3.4.2
   ATP + NH3 + UTP <=> ADP + Phosphate + CTP + 2 H+  (cytosol)
   Genes: 28038_._10_._peg_._1872

27. 5-Methylcytosine aminohydrolase, EC 3.5.4.1
   H2O + H+ + 5-Methylcytosine => NH3 + Thymine  (cytosol)
   Genes: 28038_._10_._peg_._908

28. hydrogen-carbonate:L-glutamine amido-ligase (ADP-forming, carbamate-phosphorylating), EC 6.3.5.5
   H2O + 2 ATP + L-Glutamine + H2CO3 => 2 ADP + Phosphate + L-Glutamate + 2 H+ + Carbamoylphosphate  (cytosol)
   Genes: 28038_._10_._peg_._1254 and 28038_._10_._peg_._1929

29. Carbamoyl-phosphate:L-aspartate carbamoyltransferase, EC 2.1.3.2
   L-Aspartate + Carbamoylphosphate => Phosphate + H+ + N-Carbamoyl-L-aspartate  (cytosol)
   Genes: 28038_._10_._peg_._1256

30. ATP:cytidine 5'-phosphotransferase, EC 2.7.1.-, 2.7.1.213, 2.7.1.48
   ATP + Cytidine <=> ADP + CMP + H+  (cytosol)
   Genes: 28038_._10_._peg_._1200

31. UTP:cytidine 5'-phosphotransferase, EC 2.7.1.48
   UTP + Cytidine <=> UDP + CMP + H+  (cytosol)
   Genes: 28038_._10_._peg_._1200

32. Deoxycytidine aminohydrolase, EC 3.5.4.14, 3.5.4.5
   H2O + H+ + Deoxycytidine => NH3 + Deoxyuridine  (cytosol)
   Genes: 28038_._10_._peg_._102

33. (S)-dihydroorotate:fumarate oxidoreductase, EC 1.3.3.1, 1.3.98.1
   O2 + S-Dihydroorotate => H2O2 + Orotate  (cytosol)
   Genes: 28038_._10_._peg_._1222

34. Orotidine-5'-phosphate:diphosphate phospho-alpha-D-ribosyl-transferase, EC 2.4.2.10
   PRPP + Orotate => PPi + H+ + Orotidylic acid  (cytosol)
   Genes: 28038_._10_._peg_._116

35. orotidine-5'-phosphate carboxy-lyase (UMP-forming), EC 4.1.1.23
   H+ + Orotidylic acid => CO2 + UMP  (cytosol)
   Genes: 28038_._10_._peg_._1932

36. Cytidine aminohydrolase, EC 3.5.4.5
   H2O + H+ + Cytidine => NH3 + Uridine  (cytosol)
   Genes: 28038_._10_._peg_._102

Genes: 28038_._10_._peg_._1587, 28038_._10_._peg_._1127, 28038_._10_._peg_._1932, 28038_._10_._peg_._908, 28038_._10_._peg_._1363, 28038_._10_._peg_._116, 28038_._10_._peg_._1255, 28038_._10_._peg_._1200, 28038_._10_._peg_._1585, 28038_._10_._peg_._1259, 28038_._10_._peg_._155, 28038_._10_._peg_._1593, 28038_._10_._peg_._997, 28038_._10_._peg_._1258, 28038_._10_._peg_._1580, 28038_._10_._peg_._1872, 28038_._10_._peg_._1256, 28038_._10_._peg_._1254, 28038_._10_._peg_._1929, 28038_._10_._peg_._93, 28038_._10_._peg_._102, 28038_._10_._peg_._1222, 28038_._10_._peg_._1267, 28038_._10_._peg_._1441, 28038_._10_._peg_._1268, 28038_._10_._peg_._1442, 28038_._10_._peg_._1443, 28038_._10_._peg_._1440, 28038_._10_._peg_._518, 28038_._10_._peg_._449, 28038_._10_._peg_._395, 28038_._10_._peg_._1106, 28038_._10_._peg_._239, 28038_._10_._peg_._1383, 28038_._10_._peg_._1468, 28038_._10_._peg_._1711, 28038_._10_._peg_._1661

Subsystem: Pyrimidine metabolism